Fatty acid oxidation in Escherichia coli P0298942 11
Subsystem of AGORA2 Escherichia coli P0298942 11, a genome-scale metabolic model of Escherichia coli P0298942 11, version 2.01. It holds 10 reactions and 8 genes.

reaction | equation | compartment | EC | gene rule | PMID
ACACT2r: acetyl-CoA C-acyltransferase (butanoyl-CoA) (r) | Acetyl-CoA + Butanoyl-CoA <=> 3-Oxohexanoyl-CoA + CoA | cytosol | 2.3.1.16 | (ECP029894211_RS10605 or ECP029894211_RS11180 or ECP029894211_RS03020) or (ECP029894211_RS11180 or ECP029894211_RS03020 or ECP029894211_RS10605 or ECP029894211_RS08360) | -
ACACT3r: acetyl-CoA C-acyltransferase (hexanoyl-CoA) (r) | Acetyl-CoA + Hexanoyl-CoA (n-C6:0CoA) <=> 3-Oxooctanoyl-CoA + CoA | cytosol | 2.3.1.16 | ECP029894211_RS03020 or ECP029894211_RS11180 or ECP029894211_RS10605 | -
ACACT4r: acetyl-CoA C-acyltransferase (octanoyl-CoA) (r) | Acetyl-CoA + Octanoyl-CoA (n-C8:0CoA) <=> 3-Oxodecanoyl-CoA + CoA | cytosol | 2.3.1.16 | ECP029894211_RS10605 or ECP029894211_RS11180 or ECP029894211_RS03020 | -
ACACT5r: acetyl-CoA C-acyltransferase (decanoyl-CoA) (r) | Acetyl-CoA + Decanoyl-CoA (n-C10:0CoA) <=> 3-Oxododecanoyl-CoA + CoA | cytosol | 2.3.1.16 | ECP029894211_RS10605 or ECP029894211_RS11180 or ECP029894211_RS03020 | -
ACACT6r: acetyl-CoA C-acyltransferase (dodecanoyl-CoA) (r) | Acetyl-CoA + Dodecanoyl-CoA (n-C12:0CoA) <=> 3-Oxotetradecanoyl-CoA + CoA | cytosol | 2.3.1.16 | ECP029894211_RS10605 or ECP029894211_RS11180 or ECP029894211_RS03020 | -
ACACT7r: acetyl-CoA C-acyltransferase (tetradecanoyl-CoA) (r) | Acetyl-CoA + Tetradecanoyl-CoA (n-C14:0CoA) <=> 3-oxopalmitoyl-CoA(4-) + CoA | cytosol | 2.3.1.16 | ECP029894211_RS03020 or ECP029894211_RS11180 or ECP029894211_RS10605 | -
ACOATA: Acetyl Coenzyme A Acp Transacylase | acyl carrier protein + Acetyl-CoA <=> Acetyl-ACP + CoA | cytosol | 2.3.1.38 | ECP029894211_RS16500 and ECP029894211_RS16480 | -
BBTCOAOX: Butyrobetainyl-CoA conversion to crotonobetainyl-CoA | gamma-butyrobetainyl-CoA + NAD+ <=> crotonobetainyl-CoA + H+ + NADH | cytosol | - | - | -
CRNCBCT: crotonobetainyl-CoA: carnitine CoA transferase | L-Carnitine + crotonobetainyl-CoA <=> L-Carnitinyl-CoA + crotonobetaine | cytosol | 2.8.3.21 | ECP029894211_RS22085 | -
MCOATA: Malonyl Coenzyme A-Acp Transacylase | acyl carrier protein + Malonyl-CoA <=> CoA + Malonyl-[acyl-carrier protein] | cytosol | 2.3.1.85 | ECP029894211_RS16495 | -

Genes: ECP029894211_RS10605, ECP029894211_RS11180, ECP029894211_RS03020, ECP029894211_RS08360, ECP029894211_RS16500, ECP029894211_RS16480, ECP029894211_RS22085, ECP029894211_RS16495